Cardiolipin Biosynthesis CL(12:0/13:0/18:0/19:0) (SMP0189580)

Organism: Homo sapiens
Category: Metabolite Pathway / Metabolic

Description
Cardiolipin (CL) is an important component of the inner mitochondrial membrane where it constitutes about 20% of the total lipid composition. It is essential for the optimal function of numerous enzymes that are involved in mitochondrial energy metabolism (Wikipedia). Cardiolipin biosynthesis occurs mainly in the mitochondria, but there also exists an alternative synthesis route for CDP-diacylglycerol that takes place in the endoplasmic reticulum. This second route may supplement this pathway. All membrane-localized enzymes are coloured dark green in the image. First, dihydroxyacetone phosphate (or glycerone phosphate) from glycolysis is used by the cytosolic enzyme glycerol-3-phosphate dehydrogenase [NAD(+)] to synthesize sn-glycerol 3-phosphate. Second, the mitochondrial outer membrane enzyme glycerol-3-phosphate acyltransferase esterifies an acyl-group to the sn-1 position of sn-glycerol 3-phosphate to form 1-acyl-sn-glycerol 3-phosphate (lysophosphatidic acid or LPA). Third, the enzyme 1-acyl-sn-glycerol-3-phosphate acyltransferase converts LPA into phosphatidic acid (PA or 1,2-diacyl-sn-glycerol 3-phosphate) by esterifying an acyl-group to the sn-2 position of the glycerol backbone. PA is then transferred to the inner mitochondrial membrane to continue cardiolipin synthesis. Fourth, magnesium-dependent phosphatidate cytidylyltransferase catalyzes the conversion of PA into CDP-diacylglycerol. Fifth, CDP-diacylglycerol--glycerol-3-phosphate 3-phosphatidyltransferase synthesizes phosphatidylglycerophosphate (PGP). Sixth, phosphatidylglycerophosphatase and protein-tyrosine phosphatase dephosphorylates PGP to form phosphatidylglycerol (PG). Last, cardiolipin synthase catalyzes the synthesis of cardiolipin by transferring a phosphatidyl group from a second CDP-diacylglycerol to PG. It requires a divalent metal cation cofactor.

Reactions among these elements
1. Dihydroxyacetone phosphate + NADH => Glycerol 3-phosphate + NAD; enzyme: Glycerol-3-phosphate dehydrogenase [NAD(+)], cytoplasmic (GPD1)
2. Lauroyl-CoA + Glycerol 3-phosphate => Coenzyme A + LysoPA(12:0/0:0); enzyme: Glycerol-3-phosphate acyltransferase (GPAM), glycerol-3-phosphate acyltransferase

Proteins
Glycerol-3-phosphate dehydrogenase [NAD(+)], cytoplasmic (GPD1, P21695); 1-Acyl-sn-glycerol-3-phosphate acyltransferase epsilon (AGPAT5, Q9NUQ2); Phosphatidate cytidylyltransferase 2 (CDS2, O95674); CDP-diacylglycerol--glycerol-3-phosphate 3-phosphatidyltransferase, mitochondrial (PGS1, Q32NB8); Phosphatidylglycerophosphatase and protein-tyrosine phosphatase 1 (PTPMT1, Q8WUK0); Glycerol-3-phosphate acyltransferase

Genes in the diagram
GPAM

Metabolites
Coenzyme A; Cytidine monophosphate; Cytidine triphosphate; Dihydroxyacetone phosphate; Glycerol 3-phosphate; Hydrogen Ion; Lauroyl-CoA; LysoPA(12:0/0:0); NAD; NADH; PG(16:0/16:0); Phosphate; Pyrophosphate; Tridecanoyl-CoA; Water

References
PMID 16678169, PMID 21173190, PMID 22409430, PMID 16460752, PMID 24549054, PMID 7772607, PMID 14702039, PMID 17974005